One subsystem of 83558.19 (emmamglass/Bacterial_Pathogens_GENRE_Database), a genome-scale metabolic model of Chlamydia pneumoniae: 4 reactions and 3 genes.
The model file names no subsystems; reactions are grouped by the subsystem or pathway that their identifiers have in BiGG, VMH, KEGG or MetaCyc, so a group may be only a fragment of its pathway.
Gene identifiers with a prefix, such as pgn:PGN_1131, appear to be sequence matches in KEGG and can belong to other species.

1. lipoyl-[acp]:protein N6-lipoyltransferase, EC 2.3.1.181
   Lipoyl-ACP + Apoprotein <-> Protein N6-(lipoyl)lysine + H+ + ACP  (cytosol)
   Genes: pgn:PGN_1131

2. octanoyl-[acp]:protein N6-octanoyltransferase, EC 2.3.1.181
   Octanoyl-ACP + Apoprotein <-> Protein N6-(octanoyl)lysine + H+ + ACP  (cytosol)
   Genes: pgn:PGN_1131

3. rxn07585, EC 2.7.7.63
   Lipoyl-AMP + Apoprotein <-> AMP + 2 H+ + Protein N6-(lipoyl)lysine  (cytosol)
   Genes: cpn:CPn0618 or cpn:CPn0436

4. ATP:lipoate adenylyltransferase, EC 2.7.7.63
   (R)-Lipoic acid + ATP -> PPi + Lipoyl-AMP  (cytosol)
   Genes: cpn:CPn0618 or cpn:CPn0436

Genes: pgn:PGN_1131, cpn:CPn0618, cpn:CPn0436

Subsystem: Lipoic acid metabolism